Pathway: Acarbose and validamycin biosynthesis - Xanthomonas campestris pv. campestris B100
KEGG pathway xca00525
Organism: Xanthomonas campestris pv. campestris B100 (Prokaryotes > Bacteria > other Gammaproteobacteria > Xanthomonas)
Derived from the reference map by orthology, which does not show that the pathway is active here.
Class: Metabolism > Biosynthesis of other secondary metabolites

Reactions:
* D-Glucose 1-phosphate => dTDP-glucose. dTTP + D-Glucose 1-phosphate <=> Diphosphate + dTDP-glucose (R02328, EC 2.7.7.24). Catalysed by glucose-1-phosphate thymidylyltransferase: rmlA (xcc-b100_3733).
* dTDP-glucose => dTDP-4-oxo-6-deoxy-D-glucose. dTDP-glucose <=> dTDP-4-oxo-6-deoxy-D-glucose + H2O (R06513, EC 4.2.1.46). Catalysed by dTDP-glucose 4,6-dehydratase: rmlB (xcc-b100_3734).
